formate assimilation into 5,10-methylenetetrahydrofolate in an organism or community that the file does not name
Subsystem of DF (cumbof/muODE), a genome-scale metabolic model of an organism or community that the file does not name. It holds 3 reactions and 2 genes.

- ATP + Formate + Tetrahydrofolate -> Phosphate + ADP + 10-Formyltetrahydrofolate in the cytosol. Formate:tetrahydrofolate ligase (ADP-forming) (EC 6.3.4.3), encoded by CP102279_1_2642.
- H2O + 5-10-Methenyltetrahydrofolate <-> H+ + 10-Formyltetrahydrofolate in the cytosol. 5,10-Methenyltetrahydrofolate 5-hydrolase(decyclizing) (EC 3.5.4.9), encoded by CP102279_1_1948.
- NADP + 5-10-Methylenetetrahydrofolate <-> NADPH + 5-10-Methenyltetrahydrofolate in the cytosol. 5,10-methylenetetrahydrofolate:NADP+ oxidoreductase (EC 1.5.1.5), encoded by CP102279_1_1948.